Generated by homology with MetaCyc database (JunGeng/Microbiota-D3): Entner-Doudoroff pathway II (non-phosphorylative)
Organism: Phocaeicola vulgatus ATCC 8482
5 reactions and 5 genes.

- ATP + (R)-glycerate => 2-phospho-D-glycerate + ADP + H+ in the system. glycerate 2-kinase (EC 2.7.1.165), encoded by BVU_RS08170 [WP_005849477.1]. Rhea 27378; KEGG R08572.
- 2-phospho-D-glycerate <=> phosphoenolpyruvate + H2O in the system. enolase;phosphoglycerate enolase;phosphopyruvate hydratase (EC 4.2.1.11), encoded by eno [WP_011965664.1]. Rhea 10167; KEGG R00658.
- ADP + phosphoenolpyruvate + H+ => ATP + pyruvate in the system. pyruvate kinase (EC 2.7.1.40), encoded by pyk [WP_005850571.1]. Rhea 18157; KEGG R00200.
- 2-dehydro-3-deoxy-D-gluconate <=> D-glyceraldehyde + pyruvate in the system. 2-keto-3-deoxygluconate aldolase;2-dehydro-3-deoxy-D-gluconate D-glyceraldehyde lyase (pyruvate-forming) (EC 4.1.2.51), encoded by BVU_RS14035 [WP_005843378.1]. Rhea 35586; KEGG R08570.
- CoA + 2 Oxidized-ferredoxins + pyruvate <=> acetyl-CoA + CO2 + H+ + 2 Reduced-ferredoxins in the system. pyruvate synthase;pyruvate:ferredoxin oxidoreductase;pyruvate ferredoxin oxidoreductase;pyruvate-ferredoxin oxidoreductase (EC 1.2.7.1), encoded by nifJ [WP_005842154.1]. Rhea 12768; KEGG R01196.

Genes: BVU_RS08170, BVU_RS14035, nifJ, eno, pyk